Insect hormone biosynthesis in Rhodothermus marinus SG0.5JP17-172
Subsystem of Path2Models BMID000000140808, a genome-scale metabolic model of Rhodothermus marinus SG0.5JP17-172. It holds 1 reaction.
The model assigns no subsystems; reactions are grouped by the KEGG pathway of their KEGG reaction, so a group may be only a fragment of its pathway. Arrows are two-way because the pipeline did not curate directions.

- H(+) + (2E,6E)-farnesal + NADPH <-> (2E,6E)-farnesol + NADP(+) in the intracellular. 2-trans,6-trans-farnesol:NADP+ 1-oxidoreductase (EC 1.1.1.216), no gene assigned.